Biosynthesis of secondary metabolites - Escherichia coli O145:H28 RM13514 (EHEC) (part 2 of 3)
KEGG pathway ecoo01110
Organism: Escherichia coli O145:H28 RM13514 (EHEC) (Prokaryotes > Bacteria > Enterobacteria > Escherichia)
The steps and any description are KEGG's general ones. This genome's genes are matched to them by orthology.

Pantothenate biosynthesis, valine/L-aspartate => pantothenate (module M00119, complete in this genome):
Step 3: 2-Dehydropantoate <=> (R)-Pantoate. (R)-Pantoate + NADP+ <=> 2-Dehydropantoate + NADPH + H+ (R02472, EC 1.1.1.169). Catalysed by 2-dehydropantoate 2-reductase: apbA (ECRM13514_0419).
Step 4: New starting compound: L-Aspartate <=> beta-Alanine. L-Aspartate <=> beta-Alanine + CO2 (R00489, EC 4.1.1.11, 4.1.1.15). Catalysed by aspartate 1-decarboxylase: panD (ECRM13514_0134); glutamate decarboxylase: gadB (ECRM13514_1901), gadA (ECRM13514_4505).
Step 5: (R)-Pantoate + beta-Alanine <=> Pantothenate. ATP + (R)-Pantoate + beta-Alanine <=> AMP + Diphosphate + Pantothenate (R02473, EC 6.3.2.1). Catalysed by pantoate--beta-alanine ligase: panC (ECRM13514_0138).

Leucine biosynthesis, 2-oxoisovalerate => 2-oxoisocaproate (module M00432, complete in this genome):
Step 1: 3-Methyl-2-oxobutanoic acid + Acetyl-CoA <=> alpha-Isopropylmalate. alpha-Isopropylmalate + CoA <=> Acetyl-CoA + 3-Methyl-2-oxobutanoic acid + H2O (R01213, EC 2.3.3.13). Catalysed by 2-isopropylmalate synthase: leuA (ECRM13514_0077).
Step 2: alpha-Isopropylmalate <=> (2R,3S)-3-Isopropylmalate. alpha-Isopropylmalate <=> 2-Isopropylmaleate + H2O (R03968, EC 4.2.1.33). Catalysed by 3-isopropylmalate/(R)-2-methylmalate dehydratase large subunit: leuC (ECRM13514_0075); 3-isopropylmalate/(R)-2-methylmalate dehydratase small subunit: leuD (ECRM13514_0074). Then: (2R,3S)-3-Isopropylmalate <=> 2-Isopropylmaleate + H2O (R04001, EC 4.2.1.33). Catalysed by 3-isopropylmalate/(R)-2-methylmalate dehydratase large subunit: leuC; 3-isopropylmalate/(R)-2-methylmalate dehydratase small subunit: leuD.
Step 3: (2R,3S)-3-Isopropylmalate => 4-Methyl-2-oxopentanoate. (2R,3S)-3-Isopropylmalate + NAD+ <=> (2S)-2-Isopropyl-3-oxosuccinate + NADH + H+ (R04426, EC 1.1.1.85). Catalysed by 3-isopropylmalate dehydrogenase: leuB (ECRM13514_0076). Then: 4-Methyl-2-oxopentanoate + CO2 <=> (2S)-2-Isopropyl-3-oxosuccinate (R01652). Non-enzymatic.

Aerobactin biosynthesis, lysine => aerobactin (module M00918, complete in this genome):
Step 1: L-Lysine <=> N6-Hydroxy-L-lysine. L-Lysine + Oxygen + NADPH + H+ <=> N6-Hydroxy-L-lysine + NADP+ + H2O (R00448, EC 1.14.13.59). Catalysed by lysine N6-hydroxylase: iucD (ECRM13514_1293).
Step 2: N6-Hydroxy-L-lysine <=> N6-Acetyl-N6-hydroxy-L-lysine. Acetyl-CoA + N6-Hydroxy-L-lysine <=> CoA + N6-Acetyl-N6-hydroxy-L-lysine (R03168, EC 2.3.1.102). Catalysed by acetyl CoA:N6-hydroxylysine acetyl transferase: iucB (ECRM13514_1291).
Step 3: N6-Acetyl-N6-hydroxy-L-lysine + Citrate <=> N2-Citryl-N6-acetyl-N6-hydroxy-L-lysine. Citrate + N6-Acetyl-N6-hydroxy-L-lysine + ATP <=> N2-Citryl-N6-acetyl-N6-hydroxy-L-lysine + AMP + Diphosphate (R10090, EC 6.3.2.38). Catalysed by N2-citryl-N6-acetyl-N6-hydroxylysine synthase: iucA (ECRM13514_1290).
Step 4: N2-Citryl-N6-acetyl-N6-hydroxy-L-lysine <=> Aerobactin. N2-Citryl-N6-acetyl-N6-hydroxy-L-lysine + N6-Acetyl-N6-hydroxy-L-lysine + ATP <=> Aerobactin + AMP + Diphosphate (R10091, EC 6.3.2.39). Catalysed by aerobactin synthase: iucC (ECRM13514_1292).

Phenylalanine biosynthesis, chorismate => phenylpyruvate => phenylalanine (module M00024, complete in this genome):
Step 1: Chorismate <=> Prephenate (R01715, EC 5.4.99.5). Catalysed by chorismate mutase / prephenate dehydratase: pheA (ECRM13514_3425); chorismate mutase / prephenate dehydrogenase: tyrA (ECRM13514_3426).
Step 2: Prephenate <=> Phenylpyruvate. Prephenate <=> Phenylpyruvate + H2O + CO2 (R01373, EC 4.2.1.51). Catalysed by chorismate mutase / prephenate dehydratase: pheA.
Step 3: Phenylpyruvate <=> L-Phenylalanine. L-Phenylalanine + 2-Oxoglutarate <=> Phenylpyruvate + L-Glutamate (R00694, EC 2.6.1.1, 2.6.1.57, 2.6.1.9). Catalysed by aspartate aminotransferase: aspC (ECRM13514_1033); histidinol-phosphate aminotransferase: hisC; aromatic-amino-acid transaminase: tyrB (ECRM13514_5259).

Cysteine biosynthesis, serine => cysteine (module M00021, complete in this genome):
Step 1: L-Serine <=> O-Acetyl-L-serine. L-Serine + Acetyl-CoA <=> O-Acetyl-L-serine + CoA (R00586, EC 2.3.1.30). Catalysed by serine O-acetyltransferase: ECRM13514_0924, cysE (ECRM13514_4599).
Step 2: O-Acetyl-L-serine + Hydrogen sulfide <=> L-Cysteine. O-Acetyl-L-serine + Hydrogen sulfide <=> L-Cysteine + Acetate (R00897, EC 2.5.1.47). Catalysed by cysteine synthase: cysK (ECRM13514_3239).

C10-C20 isoprenoid biosynthesis, bacteria (module M00364, complete in this genome):
Step 1: Dimethylallyl diphosphate + Isopentenyl diphosphate <=> Geranyl diphosphate. Dimethylallyl diphosphate + Isopentenyl diphosphate <=> Diphosphate + Geranyl diphosphate (R01658, EC 2.5.1.1). Catalysed by farnesyl diphosphate synthase: ispA (ECRM13514_0423).
Step 2: Geranyl diphosphate + Isopentenyl diphosphate <=> trans,trans-Farnesyl diphosphate. Geranyl diphosphate + Isopentenyl diphosphate <=> Diphosphate + trans,trans-Farnesyl diphosphate (R02003, EC 2.5.1.10). Catalysed by farnesyl diphosphate synthase: ispA.
Step 3: trans,trans-Farnesyl diphosphate + Isopentenyl diphosphate <=> Geranylgeranyl diphosphate. Reaction R02061. No gene is listed for this step.

Lysine biosynthesis, DAP aminotransferase pathway, aspartate => lysine (module M00527, partly present):
Step 1: L-Aspartate <=> 4-Phospho-L-aspartate. Reaction R00480 (lysC, thrA, metL), as in step 1 of module M00018.
Step 2: 4-Phospho-L-aspartate <=> L-Aspartate 4-semialdehyde. Reaction R02291 (asd), as in step 2 of module M00018.
Step 3: L-Aspartate 4-semialdehyde <=> (2S,4S)-4-Hydroxy-2,3,4,5-tetrahydrodipicolinate. L-Aspartate 4-semialdehyde + Pyruvate <=> (2S,4S)-4-Hydroxy-2,3,4,5-tetrahydrodipicolinate + H2O (R10147, EC 4.3.3.7). Catalysed by 4-hydroxy-tetrahydrodipicolinate synthase: dapA (ECRM13514_3299).
Step 4: (2S,4S)-4-Hydroxy-2,3,4,5-tetrahydrodipicolinate <=> 2,3,4,5-Tetrahydrodipicolinate. 2,3,4,5-Tetrahydrodipicolinate + NAD+ + H2O <=> (2S,4S)-4-Hydroxy-2,3,4,5-tetrahydrodipicolinate + NADH + H+ (R04198, EC 1.17.1.8). Catalysed by 4-hydroxy-tetrahydrodipicolinate reductase: dapB (ECRM13514_0030). Alternatively: 2,3,4,5-Tetrahydrodipicolinate + NADP+ + H2O <=> (2S,4S)-4-Hydroxy-2,3,4,5-tetrahydrodipicolinate + NADPH + H+ (R04199, EC 1.17.1.8). Catalysed by 4-hydroxy-tetrahydrodipicolinate reductase: dapB.
Step 5: 2,3,4,5-Tetrahydrodipicolinate <=> LL-2,6-Diaminoheptanedioate. Reaction R07613. No gene is listed for this step.
Step 6: LL-2,6-Diaminoheptanedioate <=> meso-2,6-Diaminoheptanedioate (R02735, EC 5.1.1.7). Catalysed by diaminopimelate epimerase: dapF (ECRM13514_4874).
Step 7: meso-2,6-Diaminoheptanedioate <=> L-Lysine. meso-2,6-Diaminoheptanedioate <=> L-Lysine + CO2 (R00451, EC 4.1.1.20). Catalysed by diaminopimelate decarboxylase: lysA (ECRM13514_3703).

Ornithine-ammonia cycle (module M00978, partly present):
Step 1: Ammonia <=> L-Glutamine. ATP + L-Glutamate + Ammonia <=> ADP + Orthophosphate + L-Glutamine (R00253, EC 6.3.1.2). Catalysed by glutamine synthetase: glnA (ECRM13514_4943).
Step 2: L-Glutamine <=> Carbamoyl phosphate. 2 ATP + L-Glutamine + HCO3- + H2O <=> 2 ADP + Orthophosphate + L-Glutamate + Carbamoyl phosphate (R00575, EC 6.3.5.5). Catalysed by carbamoyl-phosphate synthase large subunit: carB (ECRM13514_0033); carbamoyl-phosphate synthase small subunit: carA (ECRM13514_0032).
Step 3: Carbamoyl phosphate <=> L-Citrulline. Carbamoyl phosphate + L-Ornithine <=> Orthophosphate + L-Citrulline (R01398, EC 2.1.3.3). Catalysed by ornithine carbamoyltransferase: argI (ECRM13514_5519).
Step 4: L-Citrulline <=> N-(L-Arginino)succinate. ATP + L-Citrulline + L-Aspartate <=> AMP + Diphosphate + N-(L-Arginino)succinate (R01954, EC 6.3.4.5). Catalysed by argininosuccinate synthase: argG (ECRM13514_4131).
Step 5: N-(L-Arginino)succinate <=> L-Arginine. N-(L-Arginino)succinate <=> Fumarate + L-Arginine (R01086, EC 4.3.2.1). Catalysed by argininosuccinate lyase: argH (ECRM13514_5078).
Step 6: L-Arginine <=> CO2 + Ammonia. Reaction R13308. No gene is listed for this step.

Trehalose biosynthesis, D-glucose-1P => trehalose (module M00565, partly present):
Step 1: D-Glucose 1-phosphate <=> ADP-glucose. ATP + D-Glucose 1-phosphate <=> Diphosphate + ADP-glucose (R00948, EC 2.7.7.27). Catalysed by glucose-1-phosphate adenylyltransferase: glgC (ECRM13514_4382).
Step 2: ADP-glucose <=> Amylose. ADP-glucose + Amylose <=> ADP + Amylose (R02421, EC 2.4.1.21). Catalysed by starch synthase: glgA (ECRM13514_4381).
Step 3: Amylose <=> Starch (R02110, EC 2.4.1.18). Catalysed by 1,4-alpha-glucan branching enzyme: glgB (ECRM13514_4384).
Step 4: Starch <=> Maltodextrin. Reaction R11261. No gene is listed for this step.
Step 5: Maltodextrin <=> 1-alpha-D-[(1->4)-alpha-D-Glucosyl](n-1)-alpha-D-glucopyranoside. Reaction R01824. No gene is listed for this step.
Step 6: 1-alpha-D-[(1->4)-alpha-D-Glucosyl](n-1)-alpha-D-glucopyranoside <=> alpha,alpha-Trehalose. Reaction R11256. No gene is listed for this step.

dTDP-L-Rha biosynthesis, Glc-1P => dTDP-L-Rha (module M00793, partly present):
Step 1: D-Glucose 1-phosphate <=> dTDP-glucose. dTTP + D-Glucose 1-phosphate <=> Diphosphate + dTDP-glucose (R02328, EC 2.7.7.24). Catalysed by glucose-1-phosphate thymidylyltransferase: rffH (ECRM13514_4849).
Step 2: dTDP-glucose <=> dTDP-4-oxo-6-deoxy-D-glucose. dTDP-glucose <=> dTDP-4-oxo-6-deoxy-D-glucose + H2O (R06513, EC 4.2.1.46). Catalysed by dTDP-glucose 4,6-dehydratase: rffG (ECRM13514_4848).
Step 3: dTDP-4-oxo-6-deoxy-D-glucose <=> dTDP-4-dehydro-beta-L-rhamnose. Reaction R06514. No gene is listed for this step.
Step 4: dTDP-4-dehydro-beta-L-rhamnose <=> dTDP-L-rhamnose. Reaction R02777. No gene is listed for this step.

Further reactions:
3-Oxo-OPC8-CoA <=> OPC6-CoA. OPC6-CoA + Acetyl-CoA <=> CoA + 3-Oxo-OPC8-CoA (R07891, EC 2.3.1.16). Catalysed by acetyl-CoA acyltransferase: fadI (ECRM13514_3101), fadA (ECRM13514_4916).
3-Oxo-OPC6-CoA <=> OPC4-CoA. OPC4-CoA + Acetyl-CoA <=> CoA + 3-Oxo-OPC6-CoA (R07895, EC 2.3.1.16). Catalysed by acetyl-CoA acyltransferase: fadI, fadA.
3-Oxo-OPC4-CoA <=> (+)-7-Isojasmonic acid CoA. (+)-7-Isojasmonic acid CoA + Acetyl-CoA <=> CoA + 3-Oxo-OPC4-CoA (R07899, EC 2.3.1.16). Catalysed by acetyl-CoA acyltransferase: fadI, fadA.
Acetyl-CoA <=> Acetoacetyl-CoA. 2 Acetyl-CoA <=> CoA + Acetoacetyl-CoA (R00238, EC 2.3.1.16, 2.3.1.9). Catalysed by acetyl-CoA C-acetyltransferase: ECRM13514_1915, yqeF (ECRM13514_3709); acetyl-CoA acyltransferase: fadI, fadA.
trans-Anhydromevalonate 5-phosphate <=> Isopentenyl phosphate. trans-Anhydromevalonate 5-phosphate <=> Isopentenyl phosphate + CO2 (R12895, EC 4.1.1.126). Catalysed by flavin prenyltransferase: ubiX, ECRM13514_3590.
2-Phosphoglycolate <=> Glycolate. 2-Phosphoglycolate + H2O <=> Glycolate + Orthophosphate (R01334, EC 3.1.3.18). Catalysed by phosphoglycolate phosphatase: ECRM13514_4329.
Glycolate + Oxygen <=> Glyoxylate + Hydrogen peroxide (R00475, EC 1.1.3.15). Catalysed by glycolate dehydrogenase FAD-linked subunit: glcD (ECRM13514_3875); glycolate dehydrogenase FAD-binding subunit: glcE (ECRM13514_3874); glycolate dehydrogenase iron-sulfur subunit: glcF (ECRM13514_3873).
Hydrogen peroxide <=> Oxygen. 2 Hydrogen peroxide <=> Oxygen + 2 H2O (R00009, EC 1.11.1.6). Catalysed by catalase: katE (ECRM13514_2229).
Glycine <=> L-Serine. 5,10-Methylenetetrahydrofolate + Glycine + H2O <=> Tetrahydrofolate + L-Serine (R00945, EC 2.1.2.1). Catalysed by glycine hydroxymethyltransferase: glyA (ECRM13514_3377).
Hydroxypyruvate <=> D-Glycerate. D-Glycerate + NAD+ <=> Hydroxypyruvate + NADH + H+ (R01388, EC 1.1.1.81). Catalysed by glyoxylate/hydroxypyruvate/2-ketogluconate reductase: yiaE (ECRM13514_4551); glyoxylate/hydroxypyruvate reductase: ycdW (ECRM13514_1318).
Hydroxypyruvate <=> D-Glycerate. D-Glycerate + NADP+ <=> Hydroxypyruvate + NADPH + H+ (R01392, EC 1.1.1.79, 1.1.1.81). Catalysed by glyoxylate/hydroxypyruvate/2-ketogluconate reductase: yiaE; glyoxylate/hydroxypyruvate reductase: ycdW.
Glycine <=> Ammonia. Glycine + Tetrahydrofolate + NAD+ <=> 5,10-Methylenetetrahydrofolate + Ammonia + CO2 + NADH + H+ (R01221, EC 1.4.1.27). Catalysed by glycine cleavage system P protein (glycine dehydrogenase): gcvP (ECRM13514_3761); dihydrolipoyl dehydrogenase: lpdA (ECRM13514_0118); glycine cleavage system T protein (aminomethyltransferase): gcvT (ECRM13514_3763); glycine cleavage system H protein: gcvH (ECRM13514_3762).
3,4-Dihydroxy-L-phenylalanine <=> 4,5-seco-Dopa. 3,4-Dihydroxy-L-phenylalanine + Oxygen <=> 4,5-seco-Dopa (R08836, EC 1.13.11.-). Catalysed by 4,5-DOPA dioxygenase extradiol: ygiD (ECRM13514_3939).
D-Fructose 6-phosphate <=> D-Mannose 6-phosphate. D-Mannose 6-phosphate <=> D-Fructose 6-phosphate (R00772, EC 5.3.1.8). Catalysed by mannose-6-phosphate isomerase: manA (ECRM13514_2105).
D-Mannose 6-phosphate <=> D-Mannose 1-phosphate (R01818, EC 5.4.2.8). Catalysed by phosphomannomutase: cpsG (ECRM13514_2769).
D-Mannose 1-phosphate <=> GDP-mannose. GTP + D-Mannose 1-phosphate <=> Diphosphate + GDP-mannose (R00885, EC 2.7.7.13). Catalysed by mannose-1-phosphate guanylyltransferase: cpsB (ECRM13514_2770).
L-Galactose <=> L-Galactono-1,4-lactone. L-Galactose + NAD+ <=> L-Galactono-1,4-lactone + NADH + H+ (R07675, EC 1.1.1.122). Catalysed by D-threo-aldose 1-dehydrogenase: ECRM13514_5689.
Anthraniloyl-CoA <=> 2-Methylquinolin-4-ol. Anthraniloyl-CoA + 2 Malonyl-CoA <=> 2-Methylquinolin-4-ol + 3 CO2 + 3 CoA (R12049, EC 2.3.1.-). Catalysed by acyl carrier protein: acpP (ECRM13514_1386), ECRM13514_3880, ECRM13514_4434, ECRM13514_4435.
Indoleglycerol phosphate <=> Indole. Indoleglycerol phosphate <=> Indole + D-Glyceraldehyde 3-phosphate (R02340, EC 4.2.1.20). Catalysed by tryptophan synthase alpha chain: trpA; tryptophan synthase beta chain: trpB.
L-Methionine <=> S-Adenosyl-L-methionine. Orthophosphate + Diphosphate + S-Adenosyl-L-methionine <=> ATP + L-Methionine + H2O (R00177, EC 2.5.1.6). Catalysed by S-adenosylmethionine synthetase: metK (ECRM13514_3826).
Prephenate <=> L-Arogenate. Oxaloacetate + L-Arogenate <=> L-Aspartate + Prephenate (R01731, EC 2.6.1.57). Catalysed by aromatic-amino-acid transaminase: tyrB.
L-Arogenate <=> L-Phenylalanine. L-Arogenate <=> L-Phenylalanine + H2O + CO2 (R00691, EC 4.2.1.51). Catalysed by chorismate mutase / prephenate dehydratase: pheA.
L-Lysine <=> Cadaverine. L-Lysine <=> Cadaverine + CO2 (R00462, EC 4.1.1.18). Catalysed by lysine decarboxylase: ldcC (ECRM13514_0194), cadA (ECRM13514_5348).
L-Glutamate + L-Cysteine => gamma-L-Glutamyl-L-cysteine. ATP + L-Glutamate + L-Cysteine <=> ADP + Orthophosphate + gamma-L-Glutamyl-L-cysteine (R00894, EC 6.3.2.2). Catalysed by glutamate---cysteine ligase: gshA (ECRM13514_3532).
trans,trans-Farnesyl diphosphate <=> di-trans,poly-cis-Undecaprenyl diphosphate. trans,trans-Farnesyl diphosphate + 8 Isopentenyl diphosphate <=> di-trans,poly-cis-Undecaprenyl diphosphate + 8 Diphosphate (R06447, EC 2.5.1.31). Catalysed by undecaprenyl diphosphate synthase: yaeS (ECRM13514_0181).
trans,trans-Farnesyl diphosphate <=> all-trans-Octaprenyl diphosphate. trans,trans-Farnesyl diphosphate + 5 Isopentenyl diphosphate <=> all-trans-Octaprenyl diphosphate + 5 Diphosphate (R09248, EC 2.5.1.90). Catalysed by octaprenyl-diphosphate synthase: ispB (ECRM13514_4146).
Acyl-carrier protein + Malonyl-CoA <=> Malonyl-[acyl-carrier protein]. Malonyl-CoA + Acyl-carrier protein <=> CoA + Malonyl-[acyl-carrier protein] (R01626, EC 2.3.1.39). Catalysed by [acyl-carrier-protein] S-malonyltransferase: fabD (ECRM13514_1384).
Acetyl-CoA <=> Malonyl-CoA. ATP + Acetyl-CoA + HCO3- <=> ADP + Orthophosphate + Malonyl-CoA (R00742, EC 6.4.1.2). Catalysed by acetyl-CoA carboxylase, biotin carboxylase subunit: accC (ECRM13514_4209); acetyl-CoA carboxylase carboxyl transferase subunit alpha: accA (ECRM13514_0193); acetyl-CoA carboxylase carboxyl transferase subunit beta: accD (ECRM13514_3074); acetyl-CoA carboxylase biotin carboxyl carrier protein: accB (ECRM13514_4208).
Acetate <=> Acetyl-CoA. ATP + Acetate + CoA <=> AMP + Diphosphate + Acetyl-CoA (R00235, EC 6.2.1.1). Catalysed by acetyl-CoA synthetase: acs (ECRM13514_5278).
Propanoyl-CoA + Acetyl-CoA <=> 2-Methylacetoacetyl-CoA. Propanoyl-CoA + Acetyl-CoA <=> CoA + 2-Methylacetoacetyl-CoA (R00927, EC 2.3.1.16). Catalysed by acetyl-CoA acyltransferase: fadI, fadA.
cis-beta-D-Glucosyl-2-hydroxycinnamate <=> cis-2-Hydroxycinnamate. cis-beta-D-Glucosyl-2-hydroxycinnamate + H2O <=> cis-2-Hydroxycinnamate + D-Glucose (R04998, EC 3.2.1.21). Catalysed by beta-glucosidase: bglX (ECRM13514_2895).
Acetaldehyde <=> Acetate. Acetaldehyde + NADP+ + H2O <=> Acetate + NADPH + H+ (R00711, EC 1.2.1.-). Catalysed by aldehyde dehydrogenase: aldB (ECRM13514_4580).
Malonyl-CoA <=> Dodecanoyl-[acyl-carrier protein]. Malonyl-CoA + Acetyl-CoA <=> Dodecanoyl-[acyl-carrier protein] (R11671). Catalysed by 3-oxoacyl-[acyl-carrier protein] reductase: fabG (ECRM13514_1385), fabG_2 (ECRM13514_4446); enoyl-[acyl-carrier protein] reductase I: fabI (ECRM13514_1708); [acyl-carrier-protein] S-malonyltransferase: fabD.
L-Aspartate <=> Oxaloacetate. L-Aspartate + 2-Oxoglutarate <=> Oxaloacetate + L-Glutamate (R00355, EC 2.6.1.1). Catalysed by aspartate aminotransferase: aspC.
Oxaloacetate <=> Phosphoenolpyruvate. ATP + Oxaloacetate <=> ADP + Phosphoenolpyruvate + CO2 (R00341, EC 4.1.1.49). Catalysed by phosphoenolpyruvate carboxykinase (ATP): pckA (ECRM13514_4348).
Phosphoenolpyruvate + Glycerone <=> Pyruvate + Glycerone phosphate (R01012, EC 2.7.1.121). Catalysed by phosphoenolpyruvate---glycerone phosphotransferase subunit DhaK: dhaK (ECRM13514_1563).
Pyruvate <=> Phosphoenolpyruvate. ATP + Pyruvate + H2O <=> AMP + Phosphoenolpyruvate + Orthophosphate (R00199, EC 2.7.9.2). Catalysed by pyruvate, water dikinase: ppsA (ECRM13514_2198).
Pyruvate <=> Phosphoenolpyruvate. ATP + Pyruvate <=> ADP + Phosphoenolpyruvate (R00200, EC 2.7.1.40). Catalysed by pyruvate kinase: pykF (ECRM13514_2172), pykA (ECRM13514_2362).
Pyruvate <=> Acetyl-CoA. Pyruvate + CoA + NAD+ <=> Acetyl-CoA + CO2 + NADH + H+ (R00209, EC 1.2.1.104). Catalysed by pyruvate dehydrogenase E1 component: aceE (ECRM13514_0116); dihydrolipoyl dehydrogenase: lpdA; pyruvate dehydrogenase E2 component (dihydrolipoyllysine-residue acetyltransferase): aceF (ECRM13514_0117).
Pyruvate <=> Acetyl-CoA. 2 Reduced ferredoxin + Acetyl-CoA + CO2 + 2 H+ <=> 2 Oxidized ferredoxin + Pyruvate + CoA (R01196, EC 1.2.7.1). Catalysed by pyruvate-ferredoxin/flavodoxin oxidoreductase: ydbK (ECRM13514_2010).
4-Coumarate <=> 4-Hydroxystyrene. 4-Coumarate <=> 4-Hydroxystyrene + CO2 (R02952, EC 4.1.1.102). Catalysed by flavin prenyltransferase: ubiX, ECRM13514_3590.
Sinapyl alcohol <=> Syringyl lignin (R03919, EC 1.11.1.21). Catalysed by catalase-peroxidase: katG (ECRM13514_5060).
Dopamine <=> 3,4-Dihydroxyphenylacetaldehyde. Dopamine + H2O + Oxygen <=> 3,4-Dihydroxyphenylacetaldehyde + Ammonia + Hydrogen peroxide (R04300, EC 1.4.3.21). Catalysed by primary-amine oxidase: tynA (ECRM13514_2000).
L-Tyrosine <=> 3-(4-Hydroxyphenyl)pyruvate. L-Tyrosine + 2-Oxoglutarate <=> 3-(4-Hydroxyphenyl)pyruvate + L-Glutamate (R00734, EC 2.6.1.1, 2.6.1.57, 2.6.1.9). Catalysed by aspartate aminotransferase: aspC; histidinol-phosphate aminotransferase: hisC; aromatic-amino-acid transaminase: tyrB.
Coniferyl alcohol <=> Guaiacyl lignin (R02596, EC 1.11.1.21). Catalysed by catalase-peroxidase: katG.
4-Coumaryl alcohol <=> p-Hydroxyphenyl lignin (R04007, EC 1.11.1.21). Catalysed by catalase-peroxidase: katG.
Dimethylallyl diphosphate <=> tRNA containing 6-isopentenyladenosine. Dimethylallyl diphosphate + tRNA adenine <=> Diphosphate + tRNA containing 6-isopentenyladenosine (R01122, EC 2.5.1.75). Catalysed by tRNA dimethylallyltransferase: miaA (ECRM13514_5435).
Dimethylallyl diphosphate <=> 1-Hydroxy-2-methyl-2-butenyl 4-diphosphate. Dimethylallyl diphosphate + 2 Oxidized ferredoxin + H2O <=> 1-Hydroxy-2-methyl-2-butenyl 4-diphosphate + 2 Reduced ferredoxin + 2 H+ (R08210, EC 1.17.7.4). Catalysed by 4-hydroxy-3-methylbut-2-en-1-yl diphosphate reductase: ispH.
Menaquinone <=> Menaquinol. Menaquinone + H+ + NADH <=> Menaquinol + NAD+ (R02964, EC 1.6.5.2). Catalysed by NAD(P)H dehydrogenase (quinone): wrbA (ECRM13514_1181); NAD(P)H dehydrogenase (quinone): ytfG (ECRM13514_5475).
Isochorismate <=> (2S,3S)-2,3-Dihydro-2,3-dihydroxybenzoate. Isochorismate + H2O <=> (2S,3S)-2,3-Dihydro-2,3-dihydroxybenzoate + Pyruvate (R03037, EC 3.3.2.1). Catalysed by bifunctional isochorismate lyase / aryl carrier protein: entB (ECRM13514_0617).
(2S,3S)-2,3-Dihydro-2,3-dihydroxybenzoate <=> 2,3-Dihydroxybenzoate. (2S,3S)-2,3-Dihydro-2,3-dihydroxybenzoate + NAD+ <=> 2,3-Dihydroxybenzoate + NADH + H+ (R01505, EC 1.3.1.28). Catalysed by 2,3-dihydro-2,3-dihydroxybenzoate dehydrogenase: entA (ECRM13514_0618).
2,3-Dihydroxybenzoate <=> Enterochelin. 6 ATP + 3 2,3-Dihydroxybenzoate + 3 L-Serine <=> Enterochelin + 6 AMP + 6 Diphosphate (R07644, EC 6.3.2.14). Catalysed by bifunctional isochorismate lyase / aryl carrier protein: entB; enterobactin synthetase component D / holo-[acyl-carrier protein] synthase: entD (ECRM13514_0603); 2,3-dihydroxybenzoate---[aryl-carrier protein] ligase: entE (ECRM13514_0616); L-serine---[L-seryl-carrier protein] ligase: entF (ECRM13514_0608).
Phylloquinol <=> Phylloquinone. Phylloquinone + NADH + H+ <=> Phylloquinol + NAD+ (R03816, EC 1.6.5.2). Catalysed by NAD(P)H dehydrogenase (quinone): wrbA; NAD(P)H dehydrogenase (quinone): ytfG.
L-Valine <=> 3-Methyl-2-oxobutanoic acid. L-Valine + Pyruvate <=> 3-Methyl-2-oxobutanoic acid + L-Alanine (R01215, EC 2.6.1.66). Catalysed by valine--pyruvate aminotransferase: avtA (ECRM13514_4570); alanine-synthesizing transaminase: ECRM13514_3046.
2-Oxoglutarate <=> Succinyl-CoA. 2-Oxoglutarate + CoA + NAD+ <=> Succinyl-CoA + CO2 + NADH + H+ (R08549, EC 1.2.1.105). Catalysed by 2-oxoglutarate dehydrogenase E1 component: sucA (ECRM13514_0739); dihydrolipoyl dehydrogenase: lpdA; 2-oxoglutarate dehydrogenase E2 component (dihydrolipoamide succinyltransferase): sucB (ECRM13514_0740).
L-Glutamate <=> 2-Oxoglutarate. 2 L-Glutamate + NADP+ <=> L-Glutamine + 2-Oxoglutarate + NADPH + H+ (R00114, EC 1.4.1.13). Catalysed by glutamate synthase (NADPH) large chain: gltB (ECRM13514_4171); glutamate synthase (NADPH) small chain: gltD (ECRM13514_4172).
L-Glutamate <=> L-Glutamyl 5-phosphate. ATP + L-Glutamate <=> ADP + L-Glutamyl 5-phosphate (R00239, EC 2.7.2.11). Catalysed by glutamate 5-kinase: proB (ECRM13514_0253).
L-Glutamate <=> N-Acetyl-L-glutamate. Acetyl-CoA + L-Glutamate <=> CoA + N-Acetyl-L-glutamate (R00259, EC 2.3.1.1). Catalysed by amino-acid N-acetyltransferase: argA (ECRM13514_3681).
N-Acetyl-L-glutamate <=> N-Acetyl-L-glutamate 5-phosphate. ATP + N-Acetyl-L-glutamate <=> ADP + N-Acetyl-L-glutamate 5-phosphate (R02649, EC 2.7.2.8). Catalysed by acetylglutamate kinase: argB (ECRM13514_5077).
Uroporphyrinogen I <=> Coproporphyrinogen I. Uroporphyrinogen I <=> Coproporphyrinogen I + 4 CO2 (R04972, EC 4.1.1.37). Catalysed by uroporphyrinogen decarboxylase: hemE.
Heme <=> Heme O. Heme + H2O + trans,trans-Farnesyl diphosphate <=> Heme O + Diphosphate (R07411, EC 2.5.1.141). Catalysed by heme o synthase: cyoE (ECRM13514_0416).
3-Phospho-D-glycerate <=> 3-Phospho-D-glyceroyl phosphate. ATP + 3-Phospho-D-glycerate <=> ADP + 3-Phospho-D-glyceroyl phosphate (R01512, EC 2.7.2.3). Catalysed by phosphoglycerate kinase: pgk (ECRM13514_3804).
3-Phospho-D-glycerate <=> 3-Phosphonooxypyruvate. 3-Phospho-D-glycerate + NAD+ <=> 3-Phosphonooxypyruvate + NADH + H+ (R01513, EC 1.1.1.95). Catalysed by D-3-phosphoglycerate dehydrogenase / 2-oxoglutarate reductase: serA (ECRM13514_3772).
L-Serine <=> Pyruvate. L-Serine <=> Pyruvate + Ammonia (R00220, EC 4.3.1.17, 4.3.1.19). Catalysed by L-serine dehydratase: sdaA (ECRM13514_2318), sdaB (ECRM13514_3660), ECRM13514_4073; threonine dehydratase: tdcB (ECRM13514_4078), ilvA (ECRM13514_4832).
L-Serine <=> O-Phospho-L-serine. O-Phospho-L-serine + H2O <=> L-Serine + Orthophosphate (R00582, EC 3.1.3.3). Catalysed by phosphoserine phosphatase: serB (ECRM13514_5682).
O-Phospho-L-serine <=> 3-Phosphonooxypyruvate. O-Phospho-L-serine + 2-Oxoglutarate <=> 3-Phosphonooxypyruvate + L-Glutamate (R04173, EC 2.6.1.52). Catalysed by phosphoserine aminotransferase: serC (ECRM13514_1012).
L-Cystathionine <=> L-Homocysteine. L-Cystathionine + H2O <=> L-Homocysteine + Ammonia + Pyruvate (R01286, EC 4.4.1.13). Catalysed by cysteine-S-conjugate beta-lyase: metC (ECRM13514_3908); cysteine-S-conjugate beta-lyase: malY (ECRM13514_2114), ECRM13514_4102.
L-Homocysteine <=> L-Methionine. 5-Methyltetrahydrofolate + L-Homocysteine <=> Tetrahydrofolate + L-Methionine (R00946, EC 2.1.1.13). Catalysed by 5-methyltetrahydrofolate--homocysteine methyltransferase: metH (ECRM13514_5141).
2-(2'-Methylthio)ethylmalic acid <=> 3-(2'-Methylthio)ethylmalic acid (R08620, EC 4.2.1.170). Catalysed by 3-isopropylmalate/(R)-2-methylmalate dehydratase large subunit: leuC.
2-Oxo-5-methylthiopentanoic acid <=> Homomethionine. 2-Oxo-5-methylthiopentanoic acid + L-Amino acid <=> Homomethionine + 2-Oxo acid (R08622, EC 2.6.1.-). Catalysed by branched-chain amino acid aminotransferase: ilvE.
L-Homocysteine <=> L-Methionine. 5-Methyltetrahydropteroyltri-L-glutamate + L-Homocysteine <=> Tetrahydropteroyltri-L-glutamate + L-Methionine (R04405, EC 2.1.1.14). Catalysed by 5-methyltetrahydropteroyltriglutamate--homocysteine methyltransferase: metE (ECRM13514_4897).
D-Glycerate <=> 2-Phospho-D-glycerate. D-Glycerate + ATP <=> 2-Phospho-D-glycerate + ADP (R08572, EC 2.7.1.165). Catalysed by glycerate 2-kinase: ybbZ (ECRM13514_0323), yhaD (ECRM13514_4084).
2-Phospho-D-glycerate <=> Phosphoenolpyruvate. 2-Phospho-D-glycerate <=> Phosphoenolpyruvate + H2O (R00658, EC 4.2.1.11). Catalysed by enolase 1/2/3: eno (ECRM13514_3638).
2-Phospho-D-glycerate <=> 3-Phospho-D-glycerate (R01518, EC 5.4.2.11, 5.4.2.12). Catalysed by 2,3-bisphosphoglycerate-dependent phosphoglycerate mutase: gpmA (ECRM13514_0779); 2,3-bisphosphoglycerate-independent phosphoglycerate mutase: yibO (ECRM13514_4604); 2,3-bisphosphoglycerate-dependent phosphoglycerate mutase: gpmB (ECRM13514_5695).
Ammonia <=> Carbamoyl phosphate. ATP + Ammonia + HCO3- <=> ADP + Carbamoyl phosphate + H2O (R00150, EC 2.7.2.2). Catalysed by carbamate kinase: arcC (ECRM13514_0316), yahI (ECRM13514_0527), yqeA (ECRM13514_3729).
Ammonia <=> L-Glutamine. L-Glutamine + H2O <=> L-Glutamate + Ammonia (R00256, EC 3.5.1.2, 6.3.5.5). Catalysed by glutaminase: ybaS (ECRM13514_0358), yneH (ECRM13514_1866); carbamoyl-phosphate synthase large subunit: carB; carbamoyl-phosphate synthase small subunit: carA.
L-Proline <=> (S)-1-Pyrroline-5-carboxylate. L-Proline + NAD+ <=> (S)-1-Pyrroline-5-carboxylate + NADH + H+ (R01248, EC 1.5.1.2). Catalysed by pyrroline-5-carboxylate reductase: proC (ECRM13514_0462).
L-Proline <=> (S)-1-Pyrroline-5-carboxylate. L-Proline + NADP+ <=> (S)-1-Pyrroline-5-carboxylate + NADPH + H+ (R01251, EC 1.5.1.2). Catalysed by pyrroline-5-carboxylate reductase: proC.
L-Proline <=> (S)-1-Pyrroline-5-carboxylate. L-Proline + Quinone <=> (S)-1-Pyrroline-5-carboxylate + Hydroquinone (R01253, EC 1.5.5.2). Catalysed by RHH-type transcriptional regulator, proline utilization regulon repressor / proline dehydrogenase / delta 1-pyrroline-5-carboxylate dehydrogenase: putA (ECRM13514_1191).
ATP + Glycerol <=> ADP + sn-Glycerol 3-phosphate (R00847, EC 2.7.1.30). Catalysed by glycerol kinase: glpK (ECRM13514_5040).
Links Glycerol and Glycerone. Glycerol + NAD+ <=> Glycerone + NADH + H+ (R01034, EC 1.1.1.6). Catalysed by glycerol dehydrogenase: gldA (ECRM13514_5064).
Phosphatidate <=> CDP-diacylglycerol. CDP-diacylglycerol + H2O <=> CMP + Phosphatidate (R01797, EC 3.6.1.26). Catalysed by CDP-diacylglycerol pyrophosphatase: cdh (ECRM13514_5032).
CDP-diacylglycerol <=> Phosphatidylserine. CDP-diacylglycerol + L-Serine <=> CMP + Phosphatidylserine (R01800, EC 2.7.8.8). Catalysed by CDP-diacylglycerol---serine O-phosphatidyltransferase: pssA (ECRM13514_3412).
Phosphatidylserine <=> Phosphatidylethanolamine. Phosphatidylserine <=> Phosphatidylethanolamine + CO2 (R02055, EC 4.1.1.65). Catalysed by phosphatidylserine decarboxylase: psd (ECRM13514_5424).
Phosphatidate <=> CDP-diacylglycerol. CTP + Phosphatidate <=> Diphosphate + CDP-diacylglycerol (R01799, EC 2.7.7.41). Catalysed by phosphatidate cytidylyltransferase: cdsA (ECRM13514_0183), ECRM13514_1985.
Phosphatidate <=> 1-Acyl-sn-glycerol 3-phosphate. Phosphatidate + CoA <=> 1-Acyl-sn-glycerol 3-phosphate + Acyl-CoA (R02241, EC 2.3.1.51). Catalysed by 1-acyl-sn-glycerol-3-phosphate acyltransferase: plsC (ECRM13514_3919).
1,2-Diacyl-sn-glycerol <=> Phosphatidate. ATP + 1,2-Diacyl-sn-glycerol <=> ADP + Phosphatidate (R02240, EC 2.7.1.107). Catalysed by diacylglycerol kinase (ATP): ECRM13514_1216, ECRM13514_4006, dgkA (ECRM13514_5177).
Phosphatidylcholine <=> (9Z,12Z,15Z)-Octadecatrienoic acid. Phosphatidylcholine + H2O <=> 1-Acyl-sn-glycero-3-phosphocholine + (9Z,12Z,15Z)-Octadecatrienoic acid (R07859, EC 3.1.1.4). Catalysed by phospholipase A1/A2: pldA (ECRM13514_4889).
